# Cardiolipin Biosynthesis CL(i-13:0/i-17:0/i-20:0/a-21:0) (SMP0058764, PW059690)

Organism: Homo sapiens
Category: Disease

## Summary
Cardiolipin (CL) is an important component of the inner mitochondrial membrane where it constitutes about 20% of the total lipid composition. It is essential for the optimal function of numerous enzymes that are involved in mitochondrial energy metabolism. (Wikipedia) Cardiolipin biosynthesis occurs mainly in the mitochondria, but there also exists an alternative synthesis route for CDP-diacylglycerol that takes place in the endoplasmic reticulum. This second route may supplement this pathway. All membrane-localized enzymes are coloured dark green in the image. First, dihydroxyacetone phosphate (or glycerone phosphate) from glycolysis is used by the cytosolic enzyme glycerol-3-phosphate dehydrogenase [NAD(+)] to synthesize sn-glycerol 3-phosphate. Second, the mitochondrial outer membrane enzyme glycerol-3-phosphate acyltransferase esterifies an acyl-group to the sn-1 position of sn-glycerol 3-phosphate to form 1-acyl-sn-glycerol 3-phosphate (lysophosphatidic acid or LPA). Third, the enzyme 1-acyl-sn-glycerol-3-phosphate acyltransferase converts LPA into phosphatidic acid (PA or 1,2-diacyl-sn-glycerol 3-phosphate) by esterifying an acyl-group to the sn-2 position of the glycerol backbone. PA is then transferred to the inner mitochondrial membrane to continue cardiolipin synthesis. Fourth, magnesium-dependent phosphatidate cytidylyltransferase catalyzes the conversion of PA into CDP-diacylglycerol. Fifth, CDP-diacylglycerol--glycerol-3-phosphate 3-phosphatidyltransferase synthesizes phosphatidylglycerophosphate (PGP). Sixth, phosphatidylglycerophosphatase and protein-tyrosine phosphatase dephosphorylates PGP to form phosphatidylglycerol (PG). Last, cardiolipin synthase catalyzes the synthesis of cardiolipin by transferring a phosphatidyl group from a second CDP-diacylglycerol to PG. It requires a divalent metal cation cofactor. Newly synthesized cardiolipins undergo remodeling, a process carried out by the enzyme tafazzin. A mutated tafazzin gene disrupts this post-synthetic remodeling and causes Barth syndrome (BTHS), an X-linked human disease (PMID: 16973164). BTHS patients seem to lack acyl specificity and consequently, many potential cardiolipin species can exist (PMID: 16226238).

## Proteins
Phosphatidate cytidylyltransferase 2 (CDS2, O95674); Cardiolipin synthase (CRLS1, Q9UJA2); CDP-diacylglycerol--glycerol-3-phosphate 3-phosphatidyltransferase, mitochondrial (PGS1, Q32NB8); Glycerol-3-phosphate acyltransferase 1, mitochondrial (GPAM, Q9HCL2); Glycerol-3-phosphate dehydrogenase [NAD(+)], cytoplasmic (GPD1, P21695); Phosphatidylglycerophosphatase and protein-tyrosine phosphatase 1 (PTPMT1, Q8WUK0); 1-acyl-sn-glycerol-3-phosphate acyltransferase epsilon (AGPAT5, Q9NUQ2)

## Metabolites
CDP-DG(i-13:0/i-17:0); CDP-DG(i-20:0/a-21:0); CL(i-13:0/i-17:0/i-20:0/a-21:0); Coenzyme A; Cytidine monophosphate; Cytidine triphosphate; Dihydroxyacetone phosphate; Glycerol 3-phosphate; Hydrogen Ion; Isoheptadecanoyl-CoA; Isotridecanoyl-CoA; LPA(i-13:0/0:0); NAD; NADH; PA(i-13:0/i-17:0); PG(i-13:0/i-17:0); PGP(i-13:0/i-17:0); Phosphate; Pyrophosphate; Water

## Reactions
1. NADH + Dihydroxyacetone phosphate + Hydrogen Ion => NAD + Glycerol 3-phosphate; catalyst: Glycerol-3-phosphate dehydrogenase [NAD(+)], cytoplasmic (GPD1)
2. Isotridecanoyl-CoA + Glycerol 3-phosphate => Coenzyme A + LPA(i-13:0/0:0); catalyst: Glycerol-3-phosphate acyltransferase 1, mitochondrial (GPAM)
3. LPA(i-13:0/0:0) + Isoheptadecanoyl-CoA => Coenzyme A + PA(i-13:0/i-17:0); catalyst: 1-acyl-sn-glycerol-3-phosphate acyltransferase epsilon (AGPAT5)
4. Cytidine triphosphate + PA(i-13:0/i-17:0) => CDP-DG(i-13:0/i-17:0) + Pyrophosphate; catalyst: Phosphatidate cytidylyltransferase 2 (CDS2); EC 2.7.7.41
5. CDP-DG(i-13:0/i-17:0) + Glycerol 3-phosphate => Cytidine monophosphate + PGP(i-13:0/i-17:0); catalyst: CDP-diacylglycerol--glycerol-3-phosphate 3-phosphatidyltransferase, mitochondrial (PGS1); EC 2.7.8.5
6. Water + PGP(i-13:0/i-17:0) => PG(i-13:0/i-17:0) + Phosphate; catalyst: Phosphatidylglycerophosphatase and protein-tyrosine phosphatase 1 (PTPMT1)
7. PG(i-13:0/i-17:0) + CDP-DG(i-20:0/a-21:0) => Cytidine monophosphate + CL(i-13:0/i-17:0/i-20:0/a-21:0); catalyst: Cardiolipin synthase (CRLS1)

## Linked pathways
Glycolysis via Dihydroxyacetone phosphate

## References
PMID 16678169, PMID 21173190, PMID 22409430, PMID 18238778, PMID 16460752, PMID 24549054, PMID 7772607, PMID 14702039, PMID 17974005